Lactobacillus_SEED_model (itsamit/Type-2-diabetes): Phenylalanine metabolism
Organism: an organism or community that the file does not name
3 reactions and 6 genes.
The model file names no subsystems; reactions are grouped by the subsystem or pathway that their identifiers have in BiGG, VMH, KEGG or MetaCyc, so a group may be only a fragment of its pathway.

reaction | equation | compartment | EC | gene rule | PMID
rxn01843_c0: 2-phenylacetamide amidohydrolase | H2O + H+ + 2-Phenylacetamide <=> NH3 + PACT | cytosol_0 | 3.5.1.4 | fig|6666666.649842.peg.1944 | -
rxn00171_c0: acetaldehyde:NAD+ oxidoreductase (CoA-acetylating) | NAD + CoA + Acetaldehyde <=> NADH + Acetyl-CoA + H+ | cytosol_0 | 1.2.1.10 | fig|6666666.649842.peg.1930 or fig|6666666.649842.peg.2 | -
rxn00493_c0: L-Phenylalanine:2-oxoglutarate aminotransferase | 2-Oxoglutarate + L-Phenylalanine <=> L-Glutamate + Phenylpyruvate | cytosol_0 | 2.6.1.1, 2.6.1.5, 2.6.1.57 | fig|6666666.649842.peg.557 or ((fig|6666666.649842.peg.937 or fig|6666666.649842.peg.2064) and unknown gene) | -

Genes: fig|6666666.649842.peg.1944, fig|6666666.649842.peg.1930, fig|6666666.649842.peg.2, fig|6666666.649842.peg.557, fig|6666666.649842.peg.937, fig|6666666.649842.peg.2064